One subsystem of Yersinia pestis Pestoides F (ModelSEED/ProjectNotebooks), a genome-scale metabolic model of Yersinia pestis Pestoides F: 17 reactions and 24 genes.
The model file names no subsystems; reactions are grouped by the subsystem or pathway that their identifiers have in BiGG, VMH, KEGG or MetaCyc, so a group may be only a fragment of its pathway.

reaction | equation | compartment | EC | gene rule | PMID
L-1-Pyrroline-5-carboxylate:NAD+ oxidoreductase | 2 H2O + 1-Pyrroline-5-carboxylate + NAD ⇌ L-Glutamate + H+ + NADH | cytosol | 1.5.1.12 | peg_1359 | -
L-Glutamine:D-fructose-6-phosphate aminotransferase (hexose | L-Glutamine + D-fructose-6-phosphate ⇌ L-Glutamate + D-Glucosamine phosphate | cytosol | 2.6.1.16 | peg_3840 | -
4-Aminobutanoate:2-oxoglutarate aminotransferase | GABA + 2-Oxoglutarate ⇌ 4-Oxobutanoate + L-Glutamate | cytosol | 2.6.1.19 | peg_2217 | -
L-Glutamate:NADP+ oxidoreductase (deaminating) | L-Glutamate + H2O + NADP ⇌ NH3 + NADPH + 2-Oxoglutarate + H+ | cytosol | 1.4.1.3, 1.4.1.4 | peg_3278 | -
L-Aspartate:2-oxoglutarate aminotransferase | L-Aspartate + 2-Oxoglutarate ⇌ Oxaloacetate + L-Glutamate | cytosol | 2.6.1.1 | peg_2298 or peg_575 or peg_2856 | -
L-Glutamate:ammonia ligase (ADP-forming) | NH3 + L-Glutamate + ATP → L-Glutamine + Phosphate + H+ + ADP | cytosol | 6.3.1.2 | peg_3799 | -
L-Glutamine amidohydrolase | L-Glutamine + H2O → NH3 + L-Glutamate | cytosol | 3.5.1.2, 3.5.1.38, 6.3.5.4 | peg_723 or peg_1291 | -
L-Glutamate:NADP+ oxidoreductase (transaminating) | 2 L-Glutamate + NADP ⇌ NADPH + 2-Oxoglutarate + L-Glutamine + H+ | cytosol | 1.4.1.13 | peg_3561 | -
L-aspartate:L-glutamine amido-ligase (AMP-forming) | L-Aspartate + L-Glutamine + H2O + ATP → L-Asparagine + L-Glutamate + PPi + AMP | cytosol | 6.3.5.4 | peg_2624 | -
L-Asparagine amidohydrolase | L-Asparagine + H2O → NH3 + L-Aspartate | cytosol | 3.5.1.1, 3.5.1.38 | peg_1097 or peg_2321 | -
L-Aspartate:ammonia ligase (AMP-forming) | NH3 + L-Aspartate + ATP → L-Asparagine + PPi + AMP | cytosol | 6.3.1.1, 6.3.5.4 | peg_3823 | -
L-Citrulline:L-aspartate ligase (AMP-forming) | L-Aspartate + Citrulline + ATP ⇌ PPi + AMP + L-Argininosuccinate | cytosol | 6.3.4.5 | peg_1484 | -
N-(L-Argininosuccinate) arginie-lyase | L-Argininosuccinate ⇌ Fumarate + L-Arginine | cytosol | 4.3.2.1 | peg_3468 | -
L-Aspartate ammonia-lyase | L-Aspartate ⇌ NH3 + Fumarate | cytosol | 3.5.1.38, 4.3.1.1 | peg_3555 | -
L-Aspartic acid:oxygen oxidoreductase (deaminating) | O2 + L-Aspartate + H2O → Oxaloacetate + NH3 + H2O2 | cytosol | 1.4.3.16, 1.4.3.2 | peg_1625 | -
Succinate-semialdehyde:NADP+ oxidoreductase | 4-Oxobutanoate + H2O + NADP ⇌ Succinate + NADPH + 2 H+ | cytosol | 1.2.1.16, 1.2.1.79 | peg_2416 or peg_466 or peg_467 | -
L-Alanine:glyoxylate aminotransferase | L-Alanine + Glyoxalate ⇌ Glycine + Pyruvate | cytosol | 2.6.1.44 | peg_2862 or peg_2859 | -

Genes: peg_3840, peg_1359, peg_2416, peg_466, peg_467, peg_2217, peg_3823, peg_1097, peg_2321, peg_1484, peg_3555, peg_3278, peg_3799, peg_723, peg_1291, peg_3468, peg_2624, peg_2862, peg_2859, peg_2298, peg_575, peg_2856, peg_1625, peg_3561

Subsystem: Alanine, aspartate and glutamate metabolism